One subsystem of Path2Models BMID000000142324, a genome-scale metabolic model of Borrelia garinii BgVir: 18 reactions and 15 genes.
The model assigns no subsystems; reactions are grouped by the KEGG pathway of their KEGG reaction, so a group may be only a fragment of its pathway. Arrows are two-way because the pipeline did not curate directions.

1. D-fructose-1,6-bisphosphate D-glyceraldehyde-3-phosphate-lyase (glycerone-phosphate-forming), EC 4.1.2.13
   D-fructofuranose 1,6-bisphosphate(4-) <-> D-glyceraldehyde 3-phosphate + glycerone phosphate  (intracellular)
   Genes: fbaA [KK9_0461]
   KEGG R01068, R01070

2. D-glyceraldehyde-3-phosphate:NAD+ oxidoreductase (phosphorylating), EC 1.2.1.12, 1.2.1.13, 1.2.1.59
   H(+) + NADH(2-) + 3-phosphonato-D-glyceroyl phosphate(4-) <-> D-glyceraldehyde 3-phosphate + NAD(+) + phosphate  (intracellular)
   Genes: gap [KK9_0056]
   KEGG R01061

3. D-glyceraldehyde-3-phosphate aldose-ketose-isomerase, EC 5.3.1.1
   glycerone phosphate <-> D-glyceraldehyde 3-phosphate  (intracellular)
   Genes: tpiA [KK9_0054]
   KEGG R01015

4. D-glyceraldehyde-3-phosphate:NADP+ oxidoreductase (phosphorylating), EC 1.2.1.13, 1.2.1.59
   H(+) + 3-phosphonato-D-glyceroyl phosphate(4-) + NADPH <-> NADP(+) + D-glyceraldehyde 3-phosphate + phosphate  (intracellular)
   Genes: gap [KK9_0056]
   KEGG R01063

5. (S)-Lactate:NAD+ oxidoreductase, EC 1.1.1.27
   H(+) + NADH(2-) + pyruvate <-> (S)-lactate + NAD(+)  (intracellular)
   Genes: KK9_RS00420 [KK9_0086]
   KEGG R00703

6. ATP:pyruvate 2-O-phosphotransferase, EC 2.7.1.40
   pyruvate + ATP <-> H(+) + ADP + phosphoenolpyruvate  (intracellular)
   Genes: pyk [KK9_0352] or KK9_RS02305 [KK9_0484]
   KEGG R00200

7. 2-phospho-D-glycerate hydro-lyase (phosphoenolpyruvate-forming), EC 4.2.1.11
   H2O + phosphoenolpyruvate <-> 2-phospho-D-glycerate  (intracellular)
   Genes: eno [KK9_0341]
   KEGG R00658

8. 2-Phospho-D-glycerate 2,3-phosphomutase, EC 5.4.2.1, 5.4.2.4
   3-phospho-D-glycerate <-> 2-phospho-D-glycerate  (intracellular)
   Genes: gpmA [KK9_0691]
   KEGG R01518

9. ATP:D-fructose-6-phosphate 1-phosphotransferase, EC 2.7.1.11
   H(+) + D-fructofuranose 1,6-bisphosphate(4-) + ADP <-> ATP + beta-D-fructofuranose 6-phosphate(2-)  (intracellular)
   Genes: KK9_RS03635 [KK9_0761]
   KEGG R00756, R04779

10. alpha-D-Glucose 6-phosphate ketol-isomerase, EC 5.3.1.9
   beta-D-fructofuranose 6-phosphate(2-) <-> alpha-D-glucose 6-phosphate(2-)  (intracellular)
   Genes: KK9_RS03650 [KK9_0764]
   KEGG R02740

11. Protein-N(pai)-phosphohistidine:sugar N(pai)-phosphotransferase, EC 2.7.1.69
   2 H(+) + alpha-D-glucose 6-phosphate(2-) + Protein histidine <-> D-glucopyranose + Protein N(pi)-phospho-L-histidine  (intracellular)
   Genes: KK9_RS00565 [KK9_0115] or crr [KK9_0580] or KK9_RS03225 [KK9_0678] or KK9_2031
   KEGG R02738

12. Protein-N(pai)-phosphohistidine:sugar N(pai)-phosphotransferase, EC 2.7.1.69
   2 H(+) + arbutin 6-phosphate + Protein histidine <-> hydroquinone O-beta-D-glucopyranoside + Protein N(pi)-phospho-L-histidine  (intracellular)
   Genes: crr [KK9_0580]
   KEGG R05132

13. Protein-N(pai)-phosphohistidine:sugar N(pai)-phosphotransferase, EC 2.7.1.69
   2 H(+) + salicin-6-phosphate + Protein histidine <-> salicin + Protein N(pi)-phospho-L-histidine  (intracellular)
   Genes: crr [KK9_0580]
   KEGG R04394

14. alpha-D-Glucose 6-phosphate ketol-isomerase, EC 5.1.3.15, 5.3.1.9
   alpha-D-glucose 6-phosphate(2-) <-> beta-D-glucose 6-phosphate(2-)  (intracellular)
   Genes: KK9_RS03650 [KK9_0764]
   KEGG R02739

15. D-glucose-6-phosphate aldose-ketose-isomerase, EC 5.3.1.9
   beta-D-fructofuranose 6-phosphate(2-) <-> beta-D-glucose 6-phosphate(2-)  (intracellular)
   Genes: KK9_RS03650 [KK9_0764]
   KEGG R00771, R03321

16. D-Fructose-1,6-bisphosphate 1-phosphohydrolase, EC 3.1.3.11
   H2O + D-fructofuranose 1,6-bisphosphate(4-) <-> beta-D-fructofuranose 6-phosphate(2-) + phosphate  (intracellular)
   Genes: KK9_RS03635 [KK9_0761]
   KEGG R00762, R04780

17. ADP:D-fructose-6-phosphate 1-phosphotransferase, EC 2.7.1.146
   H(+) + AMP + D-fructofuranose 1,6-bisphosphate(4-) <-> ADP + beta-D-fructofuranose 6-phosphate(2-)  (intracellular)
   Genes: KK9_RS03635 [KK9_0761]
   KEGG R05805, R09084

18. ATP:3-phospho-D-glycerate 1-phosphotransferase, EC 2.7.2.3
   3-phosphonato-D-glyceroyl phosphate(4-) + ADP <-> 3-phospho-D-glycerate + ATP  (intracellular)
   Genes: KK9_RS00270 [KK9_0055]
   KEGG R01512

Genes: fbaA, KK9_RS00420, pyk, KK9_RS02305, eno, gpmA, gap, tpiA, KK9_RS03635, KK9_RS00565, crr, KK9_RS03225, KK9_2031, KK9_RS03650, KK9_RS00270

Subsystem: Glycolysis / Gluconeogenesis